Streptomycin biosynthesis - Alteromonas sp. RW2A1
KEGG pathway altr00521
Organism: Alteromonas sp. RW2A1 (Prokaryotes > Bacteria > other Gammaproteobacteria > Alteromonas)
Projected from a reference pathway through KEGG orthologs, so not all of it need apply to this organism.
Class: Metabolism > Biosynthesis of other secondary metabolites

## dTDP-L-Rha biosynthesis, Glc-1P => dTDP-L-Rha (module M00793, partly present)
1. D-Glucose 1-phosphate => dTDP-glucose. dTTP + D-Glucose 1-phosphate <=> Diphosphate + dTDP-glucose (R02328, EC 2.7.7.24). Catalysed by glucose-1-phosphate thymidylyltransferase: BM528_15875.
2. dTDP-glucose => dTDP-4-oxo-6-deoxy-D-glucose. dTDP-glucose <=> dTDP-4-oxo-6-deoxy-D-glucose + H2O (R06513, EC 4.2.1.46). Catalysed by dTDP-glucose 4,6-dehydratase: BM528_15880.
3. dTDP-4-oxo-6-deoxy-D-glucose => dTDP-4-dehydro-beta-L-rhamnose. Reaction R06514. No gene is listed for this step.
4. dTDP-4-dehydro-beta-L-rhamnose => dTDP-L-rhamnose. Reaction R02777. No gene is listed for this step.

## Further reactions
D-Glucose 1-phosphate <=> D-Glucose 6-phosphate (R08639, EC 5.4.2.2). Catalysed by phosphoglucomutase: BM528_06945.
1D-myo-Inositol 3-phosphate => myo-Inositol. 1D-myo-Inositol 3-phosphate + H2O <=> myo-Inositol + Orthophosphate (R01187, EC 3.1.3.25). Catalysed by myo-inositol-1(or 4)-monophosphatase: BM528_12770.
D-Glucose => D-Glucose 6-phosphate. ATP + D-Glucose <=> ADP + D-Glucose 6-phosphate (R00299, EC 2.7.1.2). Catalysed by glucokinase: BM528_11125.
